1262919.0 (lanl/friendlyNets), a genome-scale metabolic model of Prevotella sp. CAG:1092: subsystems with one or two reactions
The model file names no subsystems; reactions are grouped by the subsystem or pathway that their identifiers have in BiGG, VMH, KEGG or MetaCyc, so a group may be only a fragment of its pathway.

S-adenosyl-L-methionine cycle I
- S-Ribosylhomocysteine → Homocysteine + 4-5-dihydroxy-2-3-pentanedione in the cytosol. S-ribosylhomocysteine lyase (EC 4.4.1.21), encoded by CCZ12999.1.

superpathway of (Kdo)2-lipid A biosynthesis
- D-Arabinose5-phosphate ⇌ D-Ribulose5-phosphate in the cytosol. D-arabinose-5-phosphate aldose-ketose-isomerase (EC 5.3.1.13), encoded by CCZ11630.1.

D-arabinose degradation II
- D-Arabinose ⇌ D-Ribulose in the cytosol. D-arabinose aldose-ketose-isomerase (EC 5.3.1.3), encoded by CCZ13110.1.

Taurine and hypotaurine metabolism
- ATP + Acetate ⇌ Acetylphosphate + ADP in the cytosol. ATP:acetate phosphotransferase (EC 2.7.2.1, 2.7.2.15), encoded by CCZ12935.1 or CCZ12933.1 or CCZ12934.1.
- Phosphate + Acetyl-CoA ⇌ CoA + Acetylphosphate in the cytosol. acetyl-CoA:phosphate acetyltransferase (EC 2.3.1.8), encoded by CCZ12936.1.

2-deoxy-D-glucose 6-phosphate degradation
- 2-Deoxy-D-gluconate + NAD ⇌ 3-Dehydro-2-deoxy-D-gluconate + NADH + H+ in the cytosol. 2-deoxy-D-gluconate 3-dehydrogenase (EC 1.1.1.125), encoded by CCZ11347.1 or CCZ12620.1.

Glycerophospholipid metabolism
- Glycerol-3-phosphate + NADP ⇌ NADPH + H+ + Glycerone-phosphate in the cytosol. sn-Glycerol-3-phosphate:NADP+ 2-oxidoreductase (EC 1.1.1.94), encoded by CCZ12527.1.
- NAD + Glycerol-3-phosphate ⇌ NADH + H+ + Glycerone-phosphate in the cytosol. sn-Glycerol-3-phosphate:NAD+ 2-oxidoreductase (EC 1.1.1.8, 1.1.1.94), encoded by CCZ12527.1.

L-lysine biosynthesis I
- L-Aspartate4-semialdehyde + Pyruvate → Dihydrodipicolinate + 2 H2O + H+ in the cytosol. L-Aspartate-4-semialdehyde hydro-lyase (adding pyruvate and cyclizing) (EC 4.2.1.52), encoded by CCZ12888.1.

1,3-propanediol biosynthesis (engineered)
- D-Glucose [extracellular space] + H+ [extracellular space] ⇌ D-Glucose [cytosol] + H+ [cytosol]. D-glucose transport in via proton symport, encoded by CCZ11665.1.

Lipoic acid metabolism
- Lipoate + ATP → Lipoyl-AMP + PPi in the cytosol. ATP:lipoate adenylyltransferase (EC 2.7.7.63), encoded by CCZ11312.1.
- (R)-Lipoic acid + ATP → PPi + Lipoyl-AMP in the cytosol. ATP:lipoate adenylyltransferase (EC 2.7.7.63), encoded by CCZ11312.1.

Nitrogen metabolism
- H+ + H2CO3 ⇌ H2O + CO2 in the cytosol. carbonate hydro-lyase (carbon-dioxide-forming) (EC 4.2.1.1), encoded by CCZ12604.1.
- Carbamate + 2 H+ → CO2 + NH3 in the cytosol. carbamate hydro-lyase (EC 3.5.1.110, 4.2.1.104), no gene assigned.

rubber biosynthesis
- Isopentenyldiphosphate + Farnesyldiphosphate → trans,trans,cis-Geranylgeranyl diphosphate + PPi + H+ in the cytosol. Farnesyl diphosphate:Isopentenyl diphosphate farnesyl cistransferase (EC 2.5.1.-), encoded by CCZ12312.1.

Tryptophan metabolism
- H2O + L-Tryptophan → NH3 + Pyruvate + indol in the cytosol. L-tryptophan indole-lyase (deaminating; pyruvate-forming) (EC 4.1.99.1), encoded by CCZ11266.1.
- 2-Amino-3-carboxymuconate semialdehyde → H2O + Quinolinate in the cytosol. rxn02989, no gene assigned.

ATP biosynthesis
- ADP [cytosol] + Phosphate [cytosol] + 4 H+ [extracellular space] ⇌ H2O [cytosol] + ATP [cytosol] + 3 H+ [cytosol]. F(1)-ATPase (EC 3.6.3.14, 7.1.2.2), encoded by CCZ12901.1 or CCZ12900.1 or CCZ12899.1 or (CCZ12902.1 and CCZ12896.1 and CCZ12904.1 and CCZ12897.1 and CCZ12903.1).
- ADP [cytosol] + Phosphate [cytosol] + 4 H+ [extracellular space] → H2O [cytosol] + ATP [cytosol] + 3 H+ [cytosol]. coupling factors (F0, F1 and CF1) (EC 3.6.3.14, 7.1.2.2), no gene assigned.

Tyrosine metabolism
- Acetoacetate + H+ + Fumarate ⇌ Fumarylacetoacetate + H2O in the cytosol. 4-fumarylacetoacetate fumarylhydrolase (EC 3.7.1.2), encoded by CCZ11506.1.

D-Alanine metabolism
- L-Alanine ⇌ D-Alanine in the cytosol. alanine racemase (EC 5.1.1.1), encoded by CCZ12989.1.
- ATP + 2 D-Alanine → ADP + Phosphate + H+ + Ala-Ala in the cytosol. D-AlanineD-Alanine ligase (ADP-forming) (EC 6.3.2.4), encoded by CCZ13825.1.

Butanoate metabolism
- ATP + CoA + Acetoacetate → PPi + AMP + H+ + Acetoacetyl-CoA in the cytosol. Acetoacetate:CoA ligase (AMP-forming) (EC 6.2.1.16), encoded by CCZ12220.1 or CCZ11380.1 or CCZ11379.1.

Sulfur metabolism
- 3-phosphoadenylylsulfate + trdrd → Adenosine 3-5-bisphosphate + H+ + Sulfite + trdox in the cytosol. adenosine 3',5'-bisphosphate,sulfite:oxidized-thioredoxin oxidoreductase (3'-phosphoadenosine-5'-phosphosulfate -forming) (EC 1.8.4.8), encoded by CCZ12889.1 or CCZ11040.1 or CCZ11100.1.
- 3 NADPH + 3 H+ + Sulfite → 3 H2O + 3 NADP + H2S in the cytosol. hydrogen-sulfide:NADP+ oxidoreductase (EC 1.8.1.2, 1.8.2.2), no gene assigned.

aerobic respiration I (cytochrome c)
- Succinate + Ubiquinone-8 ⇌ Fumarate + Ubiquinol-8 in the cytosol. fumarate reductase complex (i.e. FRD, involved in anaerobic respiration, repressed in aerobic respiration) (EC 1.3.5.1, 1.3.99.1), encoded by CCZ12557.1 or CCZ12558.1 or CCZ12565.1.

beta-Alanine metabolism
- L-Aspartate + H+ → beta-Alanine + CO2 in the cytosol. L-aspartate 1-carboxy-lyase (beta-alanine-forming) (EC 4.1.1.11, 4.1.1.15), encoded by CCZ11280.1.
- Pantoate + ATP + beta-Alanine → PPi + AMP + 2 H+ + PAN in the cytosol. (R)-Pantoate:beta-alanine ligase (AMP-forming) (EC 6.3.2.1), encoded by CCZ11281.1.

long-chain fatty acid activation
- ocdca + ATP + CoA → PPi + AMP + H+ + strcoa in the cytosol. acyl-coenzyme A ligase (EC 6.2.1.3), encoded by CCZ12220.1 or CCZ11380.1 or CCZ11379.1.
- Myristic acid + ATP + CoA → PPi + AMP + H+ + Myristoyl-CoA in the cytosol. acyl-coenzyme A ligase (EC 6.2.1.3), encoded by CCZ12220.1 or CCZ11380.1 or CCZ11379.1.

Aminobenzoate degradation
- 4-Nitrophenyl phosphate + H2O → PNP + Phosphate in the cytosol. 4-Nitrophenyl phosphate phosphohydrolase (EC 3.1.3.1, 3.1.3.2, 3.1.3.41), encoded by CCZ13750.1 or CCZ13043.1.

9-decynoate biosynthesis
- ATP + Decanoate + ACP → PPi + AMP + H+ + Decanoyl-ACP in the cytosol. acyl-[acyl-carrier-protein] synthetase  (n-C10:0) (EC 6.2.1.20), encoded by CCZ11485.1.

sedoheptulose bisphosphate bypass
- ATP + Sedoheptulose7-phosphate → ADP + H+ + Sedoheptulose 1,7-bisphosphate in the cytosol. ATP:Sedoheptulose 7-phosphate 1-phosphotransferase (EC 2.7.1.11), encoded by CCZ12895.1.

superpathway of purine nucleotides de novo biosynthesis II
- ATP + Formate + GAR → ADP + Phosphate + H+ + N-Formyl-GAR in the cytosol. glycinamide ribonucleotide transformylase (EC 2.1.2.-), encoded by CCZ13365.1.

Phenylalanine metabolism
- 2-Oxoglutarate + L-Phenylalanine ⇌ L-Glutamate + Phenylpyruvate in the cytosol. L-Phenylalanine:2-oxoglutarate aminotransferase (EC 2.6.1.1, 2.6.1.5, 2.6.1.57), encoded by CCZ12045.1 or CCZ12083.1 or CCZ12083.1 or CCZ12161.1 or CCZ12202.1.

Sphingolipid metabolism
- L-Serine + H+ + Palmitoyl-CoA → 3-Dehydrosphinganine + CoA + CO2 in the cytosol. Palmitoyl-CoA:L-serine C-palmitoyltransferase (decarboxylating) (EC 2.3.1.50), encoded by CCZ12032.1.

superpathway of fucose and rhamnose degradation
- alpha-L-Rhamnose ⇌ beta-L-Rhamnose in the cytosol. RXN0-5306 (EC 5.1.3.-, 5.1.3.32), encoded by CCZ11101.1.
- 6-deoxy-alpha-L-galactopyranose ⇌ 6-deoxy-beta-L-galactopyranose in the cytosol. RXN0-5298 (EC 5.1.3.-, 5.1.3.29), encoded by CCZ11857.1.

thiamine diphosphate biosynthesis I (E. coli)
- (2R,5Z)-4-methyl-5-[2-(phosphonatooxy)ethylidene]-2,5-dihydro-1,3-thiazole-2-carboxylate + 2 H+ + 4-Amino-2-methyl-5-diphosphomethylpyrimidine → CO2 + PPi + Thiamine phosphate in the cytosol. thiamin phosphate synthase (EC 2.5.1.3), encoded by CCZ12104.1.

thiazole biosynthesis II (aerobic bacteria)
- Adenylated-ThiS-Proteins + PPi → C-terminal Gly-Gly residue + ATP in the cytosol. ATP:[ThiS] adenylyltransferase (EC 2.7.7.73, 2.7.7.M15), encoded by CCZ12731.1.

methylerythritol phosphate pathway I
- Oxidized-flavodoxins + H2O + 1-Hydroxy-2-methyl-2-butenyl 4-diphosphate ⇌ 2-C-methyl-D-erythritol2-4-cyclodiphosphate + Reduced-flavodoxins + 2 H+ in the cytosol. rxn43581_c0 (EC 1.17.7.3), encoded by CCZ11863.1.

glycogen degradation I
- Phosphate + Maltotetraose → Glucose-1-phosphate + Amylotriose in the cytosol. maltodextrin phosphorylase (EC 2.4.1.1), encoded by CCZ11352.1.

Lysine degradation
- 2-Oxo-6-aminocaproate → delta1-Piperideine-2-carboxylate + H2O + H+ in the cytosol. 6-Amino-2-oxohexanoate cyclation, no gene assigned.

L-lysine degradation VII
- H2O2 + 2-Oxo-6-aminocaproate → 5-Aminopentanoate + H2O + CO2 in the cytosol. RXN-8243, no gene assigned.

Lipid A-core biosynthesis (E. coli K-12)
- kdo2-lipid a + ADP-L-glycero-D-manno-heptose + 3 H+ → heptosyl-kdo2-lipidA + ADP in the cytosol. heptosyltransferase I (LPS core synthesis) (EC 2.4.-.-), no gene assigned.
- ADP-L-glycero-D-manno-heptose + heptosyl-kdo2-lipidA → ADP + heptosyl-heptosyl-kdo2-lipidA in the cytosol. heptosyltransferase II (LPS core synthesis) (EC 2.-.-.-), no gene assigned.

pyridoxal 5'-phosphate biosynthesis II
- L-Glutamine + ribose-5-phosphate + Glyceraldehyde3-phosphate → 3 H2O + Phosphate + Pyridoxal phosphate + L-Glutamate + H+ in the cytosol. pyridoxal 5'-phosphate synthase (glutamine hydrolyzing) (EC 4.3.3.6), no gene assigned.

mixed acid fermentation
- Phosphate + Oxaloacetate → Phosphoenolpyruvate + H2CO3 in the cytosol. phosphate:oxaloacetate carboxy-lyase (phosphorylating) (EC 4.1.1.31), no gene assigned.

2-aminoethylphosphonate degradation III
- O2 + 2-Oxoglutarate + Ciliatine → 1-Hydroxy-2-aminoethylphosphonate + CO2 + Succinate in the cytosol. (2-aminoethyl)phosphonate,2-oxoglutarate:oxygen oxidoreductase (1-hydroxylating) (EC 1.14.11.46), no gene assigned.
- O2 + 1-Hydroxy-2-aminoethylphosphonate → Phosphate + Glycine + 2 H+ in the cytosol. 2-amino-1-hydroxyethylphosphonate:oxygen 1-oxidoreductase (glycine-forming) (EC 1.13.11.78), no gene assigned.